GCF_020709465.1 (pascalaldo/bigg_models_data): Amino Acid Metabolism
Organism: an organism or community that the file does not name
30 reactions and 6 genes.
The model file names no subsystems; reactions are grouped by the subsystem or pathway that their identifiers have in BiGG, VMH, KEGG or MetaCyc, so a group may be only a fragment of its pathway.

- Gly asn L + H2O ⇌ L-Asparagine + Glycine in the cytosol. Aminopeptidase, encoded by CLOINNGCF_020709465_01490.
- Gly asp L + H2O ⇌ L-Aspartate + Glycine in the cytosol. Aminopeptidase, encoded by CLOINNGCF_020709465_01490.
- Ala L asp L + H2O ⇌ L-Alanine + L-Aspartate in the cytosol. Aminopeptidase, encoded by CLOINNGCF_020709465_01490.
- L-Alanine + H2O + Nicotinamide adenine dinucleotide → H+ + Nicotinamide adenine dinucleotide - reduced + Ammonium + Pyruvate in the cytosol. L-alanine dehydrogenase (EC 1.4.1.1), encoded by CLOINNGCF_020709465_13655. Rhea 18405, 18406; KEGG R00396; MetaNetX MNXR95687.
- Ala-Gln + H2O ⇌ L-Alanine + L-Glutamine in the cytosol. Aminopeptidase, encoded by CLOINNGCF_020709465_01490.
- H2O + H+ + Met L ala L C8H16N2O3S ⇌ L-Alanine + L-Methionine in the cytosol. Aminopeptidase, encoded by CLOINNGCF_020709465_01490.
- Ala-L-Thr-L + H2O ⇌ L-Alanine + L-Threonine in the cytosol. Aminopeptidase, encoded by CLOINNGCF_020709465_01490.
- L-alanylglycine + H2O ⇌ L-Alanine + Glycine in the cytosol. Aminopeptidase, encoded by CLOINNGCF_020709465_01490.
- Ala L glu L + H2O ⇌ L-Alanine + L-Glutamate in the cytosol. Aminopeptidase, encoded by CLOINNGCF_020709465_01490.
- Ala-Leu + H2O ⇌ L-Alanine + L-Leucine in the cytosol. Aminopeptidase, encoded by CLOINNGCF_020709465_01490.
- Ala-His + H2O ⇌ L-Alanine + L-Histidine in the cytosol. Aminopeptidase, encoded by CLOINNGCF_020709465_01490.
- Gly-Leu + H2O ⇌ Glycine + L-Leucine + H+ in the cytosol. Gly-Leu aminopeptidase, encoded by CLOINNGCF_020709465_01490.
- Gly-Gln + H2O ⇌ L-Glutamine + Glycine in the cytosol. Aminopeptidase, encoded by CLOINNGCF_020709465_01490.
- 2 ATP + L-Glutamine + H2O + Bicarbonate → 2 ADP + Carbamoyl phosphate + L-Glutamate + 2 H+ + Phosphate in the cytosol. Carbamoyl-phosphate synthase (glutamine-hydrolysing), encoded by CLOINNGCF_020709465_21505 and CLOINNGCF_020709465_21540.
- Gly glu L + H2O ⇌ L-Glutamate + Glycine in the cytosol. Aminopeptidase, encoded by CLOINNGCF_020709465_01490.
- N2-Acetyl-L-ornithine + L-Glutamate ⇌ N-Acetyl-L-glutamate + Ornithine in the cytosol. Ornithine transacetylase (EC 2.3.1.35), encoded by CLOINNGCF_020709465_17630. Rhea 15349, 15350; KEGG R02282; MetaNetX MNXR102221.
- Gly-Met + H2O ⇌ Glycine + L-Methionine in the cytosol. Aminopeptidase, encoded by CLOINNGCF_020709465_01490.
- Gly-Cys + H2O ⇌ L-Cysteine + Glycine + H+ in the cytosol. Gly-Cys aminopeptidase, encoded by CLOINNGCF_020709465_01490.
- Gly-Phe + H2O ⇌ Glycine + L-Phenylalanine + H+ in the cytosol. Gly-Phe aminopeptidase, encoded by CLOINNGCF_020709465_01490.
- Gly-Tyr + H2O ⇌ Glycine + L-Tyrosine + H+ in the cytosol. Gly-Try aminopeptidase, encoded by CLOINNGCF_020709465_01490.
- Glyceraldehyde 3-phosphate + L-Glutamine + D-Ribulose 5-phosphate → L-Glutamate + 3 H2O + H+ + Phosphate + Pyridoxal 5'-phosphate in the cytosol. Pyridoxal-5-phosphate synthase, no gene assigned.
- H2O + L-Threonine O-3-phosphate ⇌ Phosphate + L-Threonine in the cytosol. Phospho-threonine phosphatase, encoded by CLOINNGCF_020709465_20460.
- L-Arogenate + Oxaloacetate ⇌ L-Aspartate + Prephenate + H+ in the cytosol. L-Aspartate 2-oxoglutarate aminotransferase, no gene assigned.
- Gly pro L C7H12N2O3 + H2O → Glycine + H+ + L-Proline in the cytosol. Aminopeptidase, encoded by CLOINNGCF_020709465_01490.
- H2O + Proline-histidine-glutamine tripeptide → L-Glutamate + L-Histidine + L-Proline in the cytosol. Aminopeptidase, encoded by CLOINNGCF_020709465_01490.
- H2O + Lysine-glutamine-glycine tripeptide → L-Glutamate + Glycine + L-Lysine in the cytosol. Aminopeptidase, encoded by CLOINNGCF_020709465_01490.
- Glycine-glycine-glutamine tripeptide + H2O → L-Glutamine + 2 Glycine in the cytosol. Aminopeptidase, encoded by CLOINNGCF_020709465_01490.
- H2O + Serine-glutamine-glycine tripeptide → L-Glutamate + Glycine + L-Serine in the cytosol. Aminopeptidase, encoded by CLOINNGCF_020709465_01490.
- S-Adenosyl-L-homocysteine + H+ + 5 Methyltetrahydropteroyltri L glutamate C25H36N8O12 ⇌ S-Adenosyl-L-methionine + Tetrahydropteroyltri L glutamate C24H34N8O12 in the cytosol. 5-methyltetrahydropteroyltriglutamate methyltransferase, no gene assigned.
- ATP + Shikimate → ADP + Shikimate 5-phosphate + H+ in the cytosol. Shikimate kinase, no gene assigned.

Genes: CLOINNGCF_020709465_13655, CLOINNGCF_020709465_01490, CLOINNGCF_020709465_21505, CLOINNGCF_020709465_21540, CLOINNGCF_020709465_17630, CLOINNGCF_020709465_20460